Pathway: 2-Oxocarboxylic acid metabolism - Pseudomonas sp. ML2-2023-3
KEGG pathway psml01210
Organism: Pseudomonas sp. ML2-2023-3 (Prokaryotes > Bacteria > other Gammaproteobacteria > Pseudomonas)
Derived from the reference map by orthology, which does not show that the pathway is active here.
Only part of this genome's gene assignments is listed here.
Class: Pathway map

## Valine/isoleucine biosynthesis, pyruvate => valine / 2-oxobutanoate => isoleucine (module M00019, complete in this genome)
(1) Pyruvate => (S)-2-Acetolactate. (S)-2-Acetolactate + CO2 <=> 2 Pyruvate (R00226, EC 2.2.1.6). Catalysed by acetolactate synthase I/III small subunit: ilvN (V6P94_23700).
(2) (S)-2-Acetolactate <=> 3-Hydroxy-3-methyl-2-oxobutanoic acid (R05071, EC 1.1.1.86). Catalysed by ketol-acid reductoisomerase: ilvC (V6P94_23695).
(3) 3-Hydroxy-3-methyl-2-oxobutanoic acid => (R)-2,3-Dihydroxy-3-methylbutanoate. (R)-2,3-Dihydroxy-3-methylbutanoate + NADP+ <=> 3-Hydroxy-3-methyl-2-oxobutanoic acid + NADPH + H+ (R04440, EC 1.1.1.86). Catalysed by ketol-acid reductoisomerase: ilvC.
Alternative to steps 2-3: (S)-2-Acetolactate => (R)-2,3-Dihydroxy-3-methylbutanoate. (R)-2,3-Dihydroxy-3-methylbutanoate + NADP+ <=> (S)-2-Acetolactate + NADPH + H+ (R04439, EC 1.1.1.86). Catalysed by ketol-acid reductoisomerase: ilvC.
(4) (R)-2,3-Dihydroxy-3-methylbutanoate => 3-Methyl-2-oxobutanoic acid. (R)-2,3-Dihydroxy-3-methylbutanoate <=> 3-Methyl-2-oxobutanoic acid + H2O (R04441, EC 4.2.1.9). Catalysed by dihydroxy-acid dehydratase: ilvD (V6P94_04305).
(5) 3-Methyl-2-oxobutanoic acid <=> L-Valine. Reaction R01214.
(6) New starting compound: 2-Oxobutanoate => (S)-2-Aceto-2-hydroxybutanoate. Pyruvate + 2-Oxobutanoate <=> (S)-2-Aceto-2-hydroxybutanoate + CO2 (R08648, EC 2.2.1.6). Catalysed by acetolactate synthase I/III small subunit: ilvN.
(7) (S)-2-Aceto-2-hydroxybutanoate <=> (R)-3-Hydroxy-3-methyl-2-oxopentanoate (R05069, EC 1.1.1.86). Catalysed by ketol-acid reductoisomerase: ilvC.
(8) (R)-3-Hydroxy-3-methyl-2-oxopentanoate => (R)-2,3-Dihydroxy-3-methylpentanoate. (R)-2,3-Dihydroxy-3-methylpentanoate + NADP+ <=> (R)-3-Hydroxy-3-methyl-2-oxopentanoate + NADPH + H+ (R05068, EC 1.1.1.86). Catalysed by ketol-acid reductoisomerase: ilvC.
(9) (R)-2,3-Dihydroxy-3-methylpentanoate => (S)-3-Methyl-2-oxopentanoic acid. (R)-2,3-Dihydroxy-3-methylpentanoate <=> (S)-3-Methyl-2-oxopentanoic acid + H2O (R05070, EC 4.2.1.9). Catalysed by dihydroxy-acid dehydratase: ilvD.
(10) (S)-3-Methyl-2-oxopentanoic acid <=> L-Isoleucine. Reaction R02199.

## Ornithine biosynthesis, glutamate => ornithine (module M00028, complete in this genome)
(1) L-Glutamate => N-Acetyl-L-glutamate. Acetyl-CoA + L-Glutamate <=> CoA + N-Acetyl-L-glutamate (R00259, EC 2.3.1.1). Catalysed by amino-acid N-acetyltransferase: argA (V6P94_01685).
(2) N-Acetyl-L-glutamate => N-Acetyl-L-glutamate 5-phosphate. ATP + N-Acetyl-L-glutamate <=> ADP + N-Acetyl-L-glutamate 5-phosphate (R02649, EC 2.7.2.8). Catalysed by acetylglutamate kinase: argB (V6P94_03810).
(3) N-Acetyl-L-glutamate 5-phosphate => N-Acetyl-L-glutamate 5-semialdehyde. N-Acetyl-L-glutamate 5-semialdehyde + Orthophosphate + NADP+ <=> N-Acetyl-L-glutamate 5-phosphate + NADPH + H+ (R03443, EC 1.2.1.38). Catalysed by N-acetyl-gamma-glutamyl-phosphate reductase: argC (V6P94_05505).
(4) N-Acetyl-L-glutamate 5-semialdehyde => N-Acetylornithine. N-Acetylornithine + 2-Oxoglutarate <=> N-Acetyl-L-glutamate 5-semialdehyde + L-Glutamate (R02283, EC 2.6.1.11). Catalysed by acetylornithine/N-succinyldiaminopimelate aminotransferase: V6P94_05130.
(5) N-Acetylornithine => L-Ornithine. N-Acetylornithine + H2O <=> Acetate + L-Ornithine (R00669, EC 3.5.1.16). Catalysed by acetylornithine deacetylase: argE (V6P94_01690), argE (V6P94_13995).

## Citrate cycle, first carbon oxidation, oxaloacetate => 2-oxoglutarate (module M00010, complete in this genome)
(1) Oxaloacetate + Acetyl-CoA => Citrate. Citrate + CoA <=> Acetyl-CoA + H2O + Oxaloacetate (R00351, EC 2.3.3.1, 2.3.3.5). Catalysed by citrate synthase: gltA (V6P94_11125); 2-methylcitrate synthase: prpC (V6P94_09390).
(2) Citrate => Isocitrate. Citrate <=> cis-Aconitate + H2O (R01325, EC 4.2.1.3). Catalysed by aconitate hydratase 2 / 2-methylisocitrate dehydratase: acnB (V6P94_20815); aconitate hydratase A / 2-methylisocitrate dehydratase: acnA (V6P94_12195). Then: Isocitrate <=> cis-Aconitate + H2O (R01900, EC 4.2.1.3). Catalysed by aconitate hydratase 2 / 2-methylisocitrate dehydratase: acnB; aconitate hydratase A / 2-methylisocitrate dehydratase: acnA. Alternatively: Citrate <=> Isocitrate (R01324, EC 4.2.1.3). Catalysed by aconitate hydratase 2 / 2-methylisocitrate dehydratase: acnB; aconitate hydratase A / 2-methylisocitrate dehydratase: acnA.
(3) Isocitrate => 2-Oxoglutarate. Reaction R01899 then R00268 or R00267 or R00709.

## Leucine biosynthesis, 2-oxoisovalerate => 2-oxoisocaproate (module M00432, complete in this genome)
(1) 3-Methyl-2-oxobutanoic acid + Acetyl-CoA => alpha-Isopropylmalate. alpha-Isopropylmalate + CoA <=> Acetyl-CoA + 3-Methyl-2-oxobutanoic acid + H2O (R01213, EC 2.3.3.13). Catalysed by 2-isopropylmalate synthase: leuA (V6P94_07960).
(2) alpha-Isopropylmalate => (2R,3S)-3-Isopropylmalate. alpha-Isopropylmalate <=> 2-Isopropylmaleate + H2O (R03968, EC 4.2.1.33). Catalysed by 3-isopropylmalate/(R)-2-methylmalate dehydratase large subunit: leuC (V6P94_13245); 3-isopropylmalate/(R)-2-methylmalate dehydratase small subunit: leuD (V6P94_13250). Then: (2R,3S)-3-Isopropylmalate <=> 2-Isopropylmaleate + H2O (R04001, EC 4.2.1.33). Catalysed by 3-isopropylmalate/(R)-2-methylmalate dehydratase large subunit: leuC; 3-isopropylmalate/(R)-2-methylmalate dehydratase small subunit: leuD.
(3) (2R,3S)-3-Isopropylmalate => 4-Methyl-2-oxopentanoate. (2R,3S)-3-Isopropylmalate + NAD+ <=> (2S)-2-Isopropyl-3-oxosuccinate + NADH + H+ (R04426, EC 1.1.1.85). Catalysed by 3-isopropylmalate dehydrogenase: leuB (V6P94_13260). Then: 4-Methyl-2-oxopentanoate + CO2 <=> (2S)-2-Isopropyl-3-oxosuccinate (R01652). Non-enzymatic.

## Isoleucine biosynthesis, pyruvate => 2-oxobutanoate (module M00535, partly present)
(1) Pyruvate => (R)-2-Methylmalate. Reaction R07399.
(2) (R)-2-Methylmalate => 2-Methylmaleate. (R)-2-Methylmalate <=> 2-Methylmaleate + H2O (R03896, EC 4.2.1.35). Catalysed by 3-isopropylmalate/(R)-2-methylmalate dehydratase large subunit: leuC; 3-isopropylmalate/(R)-2-methylmalate dehydratase small subunit: leuD.
(3) 2-Methylmaleate => D-erythro-3-Methylmalate. 2-Methylmaleate + H2O <=> D-erythro-3-Methylmalate (R03898, EC 4.2.1.35). Catalysed by 3-isopropylmalate/(R)-2-methylmalate dehydratase large subunit: leuC; 3-isopropylmalate/(R)-2-methylmalate dehydratase small subunit: leuD.
(4) D-erythro-3-Methylmalate => 2-Oxobutanoate. 2-Oxobutanoate + CO2 + NADH + H+ <=> D-erythro-3-Methylmalate + NAD+ (R00994, EC 1.1.1.85). Catalysed by 3-isopropylmalate dehydrogenase: leuB.

## Further reactions
4-Phospho-L-aspartate => L-Aspartate 4-semialdehyde. L-Aspartate 4-semialdehyde + Orthophosphate + NADP+ <=> 4-Phospho-L-aspartate + NADPH + H+ (R02291, EC 1.2.1.11). Catalysed by aspartate-semialdehyde dehydrogenase: asd (V6P94_13265).
2-Oxoglutarate <=> L-Glutamate. L-Alanine + 2-Oxoglutarate <=> Pyruvate + L-Glutamate (R00258, EC 2.6.1.2). Catalysed by alanine-synthesizing transaminase: V6P94_10220.
2-Oxoglutarate => Succinyl-CoA. 2-Oxoglutarate + CoA + NAD+ <=> Succinyl-CoA + CO2 + NADH + H+ (R08549, EC 1.2.1.105). Catalysed by dihydrolipoyl dehydrogenase: lpdA (V6P94_11160), lpdA (V6P94_19005); 2-oxoglutarate dehydrogenase E2 component (dihydrolipoamide succinyltransferase): odhB (V6P94_11155).
2-Oxoadipate => Glutaryl-CoA. 2-Oxoadipate + CoA + NAD+ <=> Glutaryl-CoA + CO2 + NADH + H+ (R01933, EC 1.2.1.-). Catalysed by dihydrolipoyl dehydrogenase: lpdA; 2-oxoglutarate dehydrogenase E2 component (dihydrolipoamide succinyltransferase): odhB.
Pyruvate => Acetyl-CoA. Pyruvate + CoA + NAD+ <=> Acetyl-CoA + CO2 + NADH + H+ (R00209, EC 1.2.1.104). Catalysed by pyruvate dehydrogenase E1 component: aceE (V6P94_01085); dihydrolipoyl dehydrogenase: lpdA; pyruvate dehydrogenase E2 component (dihydrolipoyllysine-residue acetyltransferase): aceF (V6P94_01090).
3-Methyl-2-oxobutanoic acid => 2-Methylpropanoyl-CoA. 3-Methyl-2-oxobutanoic acid + CoA + NAD+ <=> 2-Methylpropanoyl-CoA + CO2 + NADH + H+ (R01210, EC 1.2.1.25). Catalysed by dihydrolipoyl dehydrogenase: lpdA.
(S)-3-Methyl-2-oxopentanoic acid => (S)-2-Methylbutanoyl-CoA. (S)-3-Methyl-2-oxopentanoic acid + CoA + NAD+ <=> (S)-2-Methylbutanoyl-CoA + CO2 + NADH + H+ (R03171, EC 1.2.1.25). Catalysed by dihydrolipoyl dehydrogenase: lpdA.
alpha-Isopropylmalate => (2R,3S)-3-Isopropylmalate. (2R,3S)-3-Isopropylmalate <=> alpha-Isopropylmalate (R10170, EC 4.2.1.33). Catalysed by 3-isopropylmalate/(R)-2-methylmalate dehydratase large subunit: leuC; 3-isopropylmalate/(R)-2-methylmalate dehydratase small subunit: leuD.
(2R,3S)-3-Isopropylmalate => 4-Methyl-2-oxopentanoate. (2R,3S)-3-Isopropylmalate + NAD+ <=> 4-Methyl-2-oxopentanoate + CO2 + NADH + H+ (R10052, EC 1.1.1.85). Catalysed by 3-isopropylmalate dehydrogenase: leuB.
4-Methyl-2-oxopentanoate => 3-Methylbutanoyl-CoA. 4-Methyl-2-oxopentanoate + CoA + NAD+ <=> 3-Methylbutanoyl-CoA + CO2 + NADH + H+ (R01651, EC 1.2.1.25). Catalysed by dihydrolipoyl dehydrogenase: lpdA.
2-(2'-Methylthio)ethylmalic acid <=> 3-(2'-Methylthio)ethylmalic acid (R08620, EC 4.2.1.170). Catalysed by 3-isopropylmalate/(R)-2-methylmalate dehydratase large subunit: leuC.
2-(3'-Methylthio)propylmalic acid <=> 3-(3'-Methylthio)propylmalic acid (R08624, EC 4.2.1.170). Catalysed by 3-isopropylmalate/(R)-2-methylmalate dehydratase large subunit: leuC.
2-(4'-Methylthio)butylmalic acid <=> 3-(4'-Methylthio)butylmalic acid (R08628, EC 4.2.1.170). Catalysed by 3-isopropylmalate/(R)-2-methylmalate dehydratase large subunit: leuC.
2-(5'-Methylthio)pentylmalic acid <=> 3-(5'-Methylthio)pentylmalic acid (R08634, EC 4.2.1.170). Catalysed by 3-isopropylmalate/(R)-2-methylmalate dehydratase large subunit: leuC.
2-(6'-Methylthio)hexylmalic acid <=> 3-(6'-Methylthio)hexylmalic acid (R08641, EC 4.2.1.170). Catalysed by 3-isopropylmalate/(R)-2-methylmalate dehydratase large subunit: leuC.
2-(7'-Methylthio)heptylmalic acid <=> 3-(7'-Methylthio)heptylmalic acid (R08645, EC 4.2.1.170). Catalysed by 3-isopropylmalate/(R)-2-methylmalate dehydratase large subunit: leuC.

## Modules complete in this genome
Valine/isoleucine biosynthesis, pyruvate => valine / 2-oxobutanoate => isoleucine (M00019)
Ornithine biosynthesis, glutamate => ornithine (M00028)
Citrate cycle, first carbon oxidation, oxaloacetate => 2-oxoglutarate (M00010)
Citrate cycle, second carbon oxidation, 2-oxoglutarate => oxaloacetate (M00011)
Leucine biosynthesis, 2-oxoisovalerate => 2-oxoisocaproate (M00432)
Pyruvate oxidation, pyruvate => acetyl-CoA (M00307)
